Fatty acid metabolism - Variovorax boronicumulans
KEGG pathway vbo01212
Organism: Variovorax boronicumulans (Prokaryotes > Bacteria > Betaproteobacteria > Variovorax)
Projected from a reference pathway through KEGG orthologs, so not all of it need apply to this organism.
Class: Pathway map

## Fatty acid biosynthesis, elongation (module M00083, complete in this genome)
1) Acetyl-[acyl-carrier protein] + Malonyl-[acyl-carrier protein] => Acetoacetyl-[acp]. Acetyl-[acyl-carrier protein] + Malonyl-[acyl-carrier protein] <=> Acetoacetyl-[acp] + CO2 + Acyl-carrier protein (R04355, EC 2.3.1.179, 2.3.1.41). Catalysed by 3-oxoacyl-[acyl-carrier-protein] synthase I: CKY39_01575, CKY39_09175, CKY39_13465; 3-oxoacyl-[acyl-carrier-protein] synthase II: CKY39_00160, CKY39_12855, fabF (CKY39_25810).
2) Acetoacetyl-[acp] => (3R)-3-Hydroxybutanoyl-[acyl-carrier protein]. (3R)-3-Hydroxybutanoyl-[acyl-carrier protein] + NADP+ <=> Acetoacetyl-[acp] + NADPH + H+ (R04533, EC 1.1.1.100). Catalysed by 3-oxoacyl-[acyl-carrier protein] reductase: CKY39_02170, CKY39_02540, CKY39_06790, CKY39_07540, CKY39_10875, CKY39_11790, CKY39_13600, CKY39_17680, CKY39_22210, CKY39_23370, CKY39_25010, CKY39_25065, CKY39_31160.
3) (3R)-3-Hydroxybutanoyl-[acyl-carrier protein] => But-2-enoyl-[acyl-carrier protein]. (3R)-3-Hydroxybutanoyl-[acyl-carrier protein] <=> But-2-enoyl-[acyl-carrier protein] + H2O (R04428, EC 4.2.1.59). Catalysed by 3-hydroxyacyl-[acyl-carrier protein] dehydratase / trans-2-decenoyl-[acyl-carrier protein] isomerase: CKY39_09180; 3-hydroxyacyl-[acyl-carrier-protein] dehydratase: fabZ (CKY39_16415).
4) But-2-enoyl-[acyl-carrier protein] => Butyryl-[acp]. Butyryl-[acp] + NAD+ <=> But-2-enoyl-[acyl-carrier protein] + NADH + H+ (R04429, EC 1.3.1.9). Catalysed by enoyl-[acyl-carrier protein] reductase I: CKY39_18025; enoyl-[acyl-carrier protein] reductase / trans-2-enoyl-CoA reductase (NAD+): CKY39_07635. Alternatively: Butyryl-[acp] + NADP+ <=> But-2-enoyl-[acyl-carrier protein] + NADPH + H+ (R04430, EC 1.3.1.10). Catalysed by enoyl-[acyl-carrier protein] reductase I: CKY39_18025.
5) Butyryl-[acp] + Malonyl-[acyl-carrier protein] => 3-Oxohexanoyl-[acp]. Butyryl-[acp] + Malonyl-[acyl-carrier protein] <=> 3-Oxohexanoyl-[acp] + CO2 + Acyl-carrier protein (R04952, EC 2.3.1.179, 2.3.1.41). Catalysed by 3-oxoacyl-[acyl-carrier-protein] synthase I: CKY39_01575, CKY39_09175, CKY39_13465; 3-oxoacyl-[acyl-carrier-protein] synthase II: CKY39_00160, CKY39_12855, fabF.
6) 3-Oxohexanoyl-[acp] => (3R)-3-Hydroxyhexanoyl-[acyl-carrier protein]. (3R)-3-Hydroxyhexanoyl-[acyl-carrier protein] + NADP+ <=> 3-Oxohexanoyl-[acp] + NADPH + H+ (R04953, EC 1.1.1.100). Catalysed by 3-oxoacyl-[acyl-carrier protein] reductase: CKY39_02170, CKY39_02540, CKY39_06790, CKY39_07540, CKY39_10875, CKY39_11790, CKY39_13600, CKY39_17680, CKY39_22210, CKY39_23370, CKY39_25010, CKY39_25065, CKY39_31160.
7) (3R)-3-Hydroxyhexanoyl-[acyl-carrier protein] => trans-Hex-2-enoyl-[acp]. (3R)-3-Hydroxyhexanoyl-[acyl-carrier protein] <=> trans-Hex-2-enoyl-[acp] + H2O (R04954, EC 4.2.1.59). Catalysed by 3-hydroxyacyl-[acyl-carrier protein] dehydratase / trans-2-decenoyl-[acyl-carrier protein] isomerase: CKY39_09180; 3-hydroxyacyl-[acyl-carrier-protein] dehydratase: fabZ.
8) trans-Hex-2-enoyl-[acp] => Hexanoyl-[acp]. Hexanoyl-[acp] + NAD+ <=> trans-Hex-2-enoyl-[acp] + NADH + H+ (R04955, EC 1.3.1.9). Catalysed by enoyl-[acyl-carrier protein] reductase I: CKY39_18025; enoyl-[acyl-carrier protein] reductase / trans-2-enoyl-CoA reductase (NAD+): CKY39_07635. Alternatively: Hexanoyl-[acp] + NADP+ <=> trans-Hex-2-enoyl-[acp] + NADPH + H+ (R04956, EC 1.3.1.10). Catalysed by enoyl-[acyl-carrier protein] reductase I: CKY39_18025.
9) Hexanoyl-[acp] + Malonyl-[acyl-carrier protein] => 3-Oxooctanoyl-[acp]. Hexanoyl-[acp] + Malonyl-[acyl-carrier protein] <=> 3-Oxooctanoyl-[acp] + CO2 + Acyl-carrier protein (R04957, EC 2.3.1.179, 2.3.1.41). Catalysed by 3-oxoacyl-[acyl-carrier-protein] synthase I: CKY39_01575, CKY39_09175, CKY39_13465; 3-oxoacyl-[acyl-carrier-protein] synthase II: CKY39_00160, CKY39_12855, fabF.
10) 3-Oxooctanoyl-[acp] => (3R)-3-Hydroxyoctanoyl-[acyl-carrier protein]. (3R)-3-Hydroxyoctanoyl-[acyl-carrier protein] + NADP+ <=> 3-Oxooctanoyl-[acp] + NADPH + H+ (R04536, EC 1.1.1.100). Catalysed by 3-oxoacyl-[acyl-carrier protein] reductase: CKY39_02170, CKY39_02540, CKY39_06790, CKY39_07540, CKY39_10875, CKY39_11790, CKY39_13600, CKY39_17680, CKY39_22210, CKY39_23370, CKY39_25010, CKY39_25065, CKY39_31160.
11) (3R)-3-Hydroxyoctanoyl-[acyl-carrier protein] => trans-Oct-2-enoyl-[acp]. (3R)-3-Hydroxyoctanoyl-[acyl-carrier protein] <=> trans-Oct-2-enoyl-[acp] + H2O (R04537, EC 4.2.1.59). Catalysed by 3-hydroxyacyl-[acyl-carrier protein] dehydratase / trans-2-decenoyl-[acyl-carrier protein] isomerase: CKY39_09180; 3-hydroxyacyl-[acyl-carrier-protein] dehydratase: fabZ.
12) trans-Oct-2-enoyl-[acp] => Octanoyl-[acp]. Octanoyl-[acp] + NAD+ <=> trans-Oct-2-enoyl-[acp] + NADH + H+ (R04958, EC 1.3.1.9). Catalysed by enoyl-[acyl-carrier protein] reductase I: CKY39_18025; enoyl-[acyl-carrier protein] reductase / trans-2-enoyl-CoA reductase (NAD+): CKY39_07635. Alternatively: Octanoyl-[acp] + NADP+ <=> trans-Oct-2-enoyl-[acp] + NADPH + H+ (R04959, EC 1.3.1.10). Catalysed by enoyl-[acyl-carrier protein] reductase I: CKY39_18025.
13) Octanoyl-[acp] + Malonyl-[acyl-carrier protein] => 3-Oxodecanoyl-[acp]. Octanoyl-[acp] + Malonyl-[acyl-carrier protein] <=> 3-Oxodecanoyl-[acp] + CO2 + Acyl-carrier protein (R04960, EC 2.3.1.179, 2.3.1.41). Catalysed by 3-oxoacyl-[acyl-carrier-protein] synthase I: CKY39_01575, CKY39_09175, CKY39_13465; 3-oxoacyl-[acyl-carrier-protein] synthase II: CKY39_00160, CKY39_12855, fabF.
14) 3-Oxodecanoyl-[acp] => (3R)-3-Hydroxydecanoyl-[acyl-carrier protein]. (3R)-3-Hydroxydecanoyl-[acyl-carrier protein] + NADP+ <=> 3-Oxodecanoyl-[acp] + NADPH (R04534, EC 1.1.1.100). Catalysed by 3-oxoacyl-[acyl-carrier protein] reductase: CKY39_02170, CKY39_02540, CKY39_06790, CKY39_07540, CKY39_10875, CKY39_11790, CKY39_13600, CKY39_17680, CKY39_22210, CKY39_23370, CKY39_25010, CKY39_25065, CKY39_31160.
15) (3R)-3-Hydroxydecanoyl-[acyl-carrier protein] => trans-Dec-2-enoyl-[acp]. (3R)-3-Hydroxydecanoyl-[acyl-carrier protein] <=> trans-Dec-2-enoyl-[acp] + H2O (R04535, EC 4.2.1.59). Catalysed by 3-hydroxyacyl-[acyl-carrier protein] dehydratase / trans-2-decenoyl-[acyl-carrier protein] isomerase: CKY39_09180; 3-hydroxyacyl-[acyl-carrier-protein] dehydratase: fabZ.
16) trans-Dec-2-enoyl-[acp] => Decanoyl-[acp]. Decanoyl-[acp] + NAD+ <=> trans-Dec-2-enoyl-[acp] + NADH + H+ (R04961, EC 1.3.1.9). Catalysed by enoyl-[acyl-carrier protein] reductase I: CKY39_18025; enoyl-[acyl-carrier protein] reductase / trans-2-enoyl-CoA reductase (NAD+): CKY39_07635. Alternatively: Decanoyl-[acp] + NADP+ <=> trans-Dec-2-enoyl-[acp] + NADPH + H+ (R04962, EC 1.3.1.10). Catalysed by enoyl-[acyl-carrier protein] reductase I: CKY39_18025.
17) Decanoyl-[acp] + Malonyl-[acyl-carrier protein] => 3-Oxododecanoyl-[acp]. Decanoyl-[acp] + Malonyl-[acyl-carrier protein] <=> 3-Oxododecanoyl-[acp] + CO2 + Acyl-carrier protein (R04963, EC 2.3.1.179, 2.3.1.41). Catalysed by 3-oxoacyl-[acyl-carrier-protein] synthase I: CKY39_01575, CKY39_09175, CKY39_13465; 3-oxoacyl-[acyl-carrier-protein] synthase II: CKY39_00160, CKY39_12855, fabF.
18) 3-Oxododecanoyl-[acp] => (3R)-3-Hydroxydodecanoyl-[acyl-carrier protein]. (3R)-3-Hydroxydodecanoyl-[acyl-carrier protein] + NADP+ <=> 3-Oxododecanoyl-[acp] + NADPH + H+ (R04964, EC 1.1.1.100). Catalysed by 3-oxoacyl-[acyl-carrier protein] reductase: CKY39_02170, CKY39_02540, CKY39_06790, CKY39_07540, CKY39_10875, CKY39_11790, CKY39_13600, CKY39_17680, CKY39_22210, CKY39_23370, CKY39_25010, CKY39_25065, CKY39_31160.
19) (3R)-3-Hydroxydodecanoyl-[acyl-carrier protein] => trans-Dodec-2-enoyl-[acp]. (3R)-3-Hydroxydodecanoyl-[acyl-carrier protein] <=> trans-Dodec-2-enoyl-[acp] + H2O (R04965, EC 4.2.1.59). Catalysed by 3-hydroxyacyl-[acyl-carrier protein] dehydratase / trans-2-decenoyl-[acyl-carrier protein] isomerase: CKY39_09180; 3-hydroxyacyl-[acyl-carrier-protein] dehydratase: fabZ.
20) trans-Dodec-2-enoyl-[acp] => Dodecanoyl-[acyl-carrier protein]. Dodecanoyl-[acyl-carrier protein] + NAD+ <=> trans-Dodec-2-enoyl-[acp] + NADH + H+ (R04724, EC 1.3.1.9). Catalysed by enoyl-[acyl-carrier protein] reductase I: CKY39_18025; enoyl-[acyl-carrier protein] reductase / trans-2-enoyl-CoA reductase (NAD+): CKY39_07635. Alternatively: Dodecanoyl-[acyl-carrier protein] + NADP+ <=> trans-Dodec-2-enoyl-[acp] + NADPH + H+ (R04725, EC 1.3.1.10). Catalysed by enoyl-[acyl-carrier protein] reductase I: CKY39_18025.
21) Dodecanoyl-[acyl-carrier protein] + Malonyl-[acyl-carrier protein] => 3-Oxotetradecanoyl-[acp]. Dodecanoyl-[acyl-carrier protein] + Malonyl-[acyl-carrier protein] <=> 3-Oxotetradecanoyl-[acp] + CO2 + Acyl-carrier protein (R04726, EC 2.3.1.179, 2.3.1.41). Catalysed by 3-oxoacyl-[acyl-carrier-protein] synthase I: CKY39_01575, CKY39_09175, CKY39_13465; 3-oxoacyl-[acyl-carrier-protein] synthase II: CKY39_00160, CKY39_12855, fabF.
22) 3-Oxotetradecanoyl-[acp] => (3R)-3-Hydroxytetradecanoyl-[acyl-carrier protein]. (3R)-3-Hydroxytetradecanoyl-[acyl-carrier protein] + NADP+ <=> 3-Oxotetradecanoyl-[acp] + NADPH + H+ (R04566, EC 1.1.1.100). Catalysed by 3-oxoacyl-[acyl-carrier protein] reductase: CKY39_02170, CKY39_02540, CKY39_06790, CKY39_07540, CKY39_10875, CKY39_11790, CKY39_13600, CKY39_17680, CKY39_22210, CKY39_23370, CKY39_25010, CKY39_25065, CKY39_31160.
23) (3R)-3-Hydroxytetradecanoyl-[acyl-carrier protein] => trans-Tetradec-2-enoyl-[acp]. (3R)-3-Hydroxytetradecanoyl-[acyl-carrier protein] <=> trans-Tetradec-2-enoyl-[acp] + H2O (R04568, EC 4.2.1.59). Catalysed by 3-hydroxyacyl-[acyl-carrier protein] dehydratase / trans-2-decenoyl-[acyl-carrier protein] isomerase: CKY39_09180; 3-hydroxyacyl-[acyl-carrier-protein] dehydratase: fabZ.
24) trans-Tetradec-2-enoyl-[acp] => Tetradecanoyl-[acp]. Tetradecanoyl-[acp] + NAD+ <=> trans-Tetradec-2-enoyl-[acp] + NADH + H+ (R04966, EC 1.3.1.9). Catalysed by enoyl-[acyl-carrier protein] reductase I: CKY39_18025; enoyl-[acyl-carrier protein] reductase / trans-2-enoyl-CoA reductase (NAD+): CKY39_07635. Alternatively: Tetradecanoyl-[acp] + NADP+ <=> trans-Tetradec-2-enoyl-[acp] + NADPH + H+ (R04967, EC 1.3.1.10). Catalysed by enoyl-[acyl-carrier protein] reductase I: CKY39_18025.
25) Tetradecanoyl-[acp] + Malonyl-[acyl-carrier protein] => 3-Oxohexadecanoyl-[acp]. Tetradecanoyl-[acp] + Malonyl-[acyl-carrier protein] <=> 3-Oxohexadecanoyl-[acp] + CO2 + Acyl-carrier protein (R04968, EC 2.3.1.179, 2.3.1.41). Catalysed by 3-oxoacyl-[acyl-carrier-protein] synthase I: CKY39_01575, CKY39_09175, CKY39_13465; 3-oxoacyl-[acyl-carrier-protein] synthase II: CKY39_00160, CKY39_12855, fabF.
26) 3-Oxohexadecanoyl-[acp] => (3R)-3-Hydroxypalmitoyl-[acyl-carrier protein]. (3R)-3-Hydroxypalmitoyl-[acyl-carrier protein] + NADP+ <=> 3-Oxohexadecanoyl-[acp] + NADPH + H+ (R04543, EC 1.1.1.100). Catalysed by 3-oxoacyl-[acyl-carrier protein] reductase: CKY39_02170, CKY39_02540, CKY39_06790, CKY39_07540, CKY39_10875, CKY39_11790, CKY39_13600, CKY39_17680, CKY39_22210, CKY39_23370, CKY39_25010, CKY39_25065, CKY39_31160.
27) (3R)-3-Hydroxypalmitoyl-[acyl-carrier protein] => trans-Hexadec-2-enoyl-[acp]. (3R)-3-Hydroxypalmitoyl-[acyl-carrier protein] <=> trans-Hexadec-2-enoyl-[acp] + H2O (R04544, EC 4.2.1.59). Catalysed by 3-hydroxyacyl-[acyl-carrier protein] dehydratase / trans-2-decenoyl-[acyl-carrier protein] isomerase: CKY39_09180; 3-hydroxyacyl-[acyl-carrier-protein] dehydratase: fabZ.
28) trans-Hexadec-2-enoyl-[acp] => Hexadecanoyl-[acp]. Hexadecanoyl-[acp] + NAD+ <=> trans-Hexadec-2-enoyl-[acp] + NADH + H+ (R04969, EC 1.3.1.9). Catalysed by enoyl-[acyl-carrier protein] reductase I: CKY39_18025; enoyl-[acyl-carrier protein] reductase / trans-2-enoyl-CoA reductase (NAD+): CKY39_07635. Alternatively: Hexadecanoyl-[acp] + NADP+ <=> trans-Hexadec-2-enoyl-[acp] + NADPH + H+ (R04970, EC 1.3.1.10). Catalysed by enoyl-[acyl-carrier protein] reductase I: CKY39_18025.

## beta-Oxidation (module M00087, complete in this genome)
1) Palmitoyl-CoA => trans-Hexadec-2-enoyl-CoA. Palmitoyl-CoA + FAD <=> trans-Hexadec-2-enoyl-CoA + FADH2 (R01279, EC 1.3.8.7, 1.3.8.8, 1.3.99.-). Catalysed by acyl-CoA dehydrogenase: CKY39_01835, CKY39_10395, CKY39_10865, CKY39_16500, CKY39_21375, CKY39_22160, CKY39_26305, CKY39_26700, CKY39_28695, CKY39_28770, CKY39_29270; long-chain-acyl-CoA dehydrogenase: CKY39_02580, CKY39_28830; acyl-CoA dehydrogenase: CKY39_25535.
2) trans-Hexadec-2-enoyl-CoA <=> (S)-3-Hydroxyhexadecanoyl-CoA. (S)-3-Hydroxyhexadecanoyl-CoA <=> trans-Hexadec-2-enoyl-CoA + H2O (R04738, EC 4.2.1.17). Catalysed by enoyl-CoA hydratase: CKY39_28430; 3-hydroxyacyl-CoA dehydrogenase / enoyl-CoA hydratase / 3-hydroxybutyryl-CoA epimerase: CKY39_28800; 3-hydroxyacyl-CoA dehydrogenase / enoyl-CoA hydratase / 3-hydroxybutyryl-CoA epimerase / enoyl-CoA isomerase: CKY39_28785.
3) (S)-3-Hydroxyhexadecanoyl-CoA <=> 3-Oxopalmitoyl-CoA. (S)-3-Hydroxyhexadecanoyl-CoA + NAD+ <=> 3-Oxopalmitoyl-CoA + NADH + H+ (R04737, EC 1.1.1.35). Catalysed by 3-hydroxyacyl-CoA dehydrogenase / enoyl-CoA hydratase / 3-hydroxybutyryl-CoA epimerase: CKY39_28800; 3-hydroxyacyl-CoA dehydrogenase / enoyl-CoA hydratase / 3-hydroxybutyryl-CoA epimerase / enoyl-CoA isomerase: CKY39_28785; 3-hydroxyacyl-CoA dehydrogenase: CKY39_04025, CKY39_04235, CKY39_17475.
4) 3-Oxopalmitoyl-CoA <=> Tetradecanoyl-CoA + Acetyl-CoA. Tetradecanoyl-CoA + Acetyl-CoA <=> CoA + 3-Oxopalmitoyl-CoA (R03991, EC 2.3.1.16). Catalysed by acetyl-CoA acyltransferase: CKY39_04230, CKY39_17465, CKY39_28730, CKY39_04030, CKY39_12950.
5) Tetradecanoyl-CoA => trans-Tetradec-2-enoyl-CoA. Tetradecanoyl-CoA + FAD <=> trans-Tetradec-2-enoyl-CoA + FADH2 (R03990, EC 1.3.8.7, 1.3.8.8, 1.3.99.-). Catalysed by acyl-CoA dehydrogenase: CKY39_01835, CKY39_10395, CKY39_10865, CKY39_16500, CKY39_21375, CKY39_22160, CKY39_26305, CKY39_26700, CKY39_28695, CKY39_28770, CKY39_29270; long-chain-acyl-CoA dehydrogenase: CKY39_02580, CKY39_28830; acyl-CoA dehydrogenase: CKY39_25535.
6) trans-Tetradec-2-enoyl-CoA <=> (S)-3-Hydroxytetradecanoyl-CoA. (S)-3-Hydroxytetradecanoyl-CoA <=> trans-Tetradec-2-enoyl-CoA + H2O (R04740, EC 4.2.1.17). Catalysed by enoyl-CoA hydratase: CKY39_28430; 3-hydroxyacyl-CoA dehydrogenase / enoyl-CoA hydratase / 3-hydroxybutyryl-CoA epimerase: CKY39_28800; 3-hydroxyacyl-CoA dehydrogenase / enoyl-CoA hydratase / 3-hydroxybutyryl-CoA epimerase / enoyl-CoA isomerase: CKY39_28785.
7) (S)-3-Hydroxytetradecanoyl-CoA <=> 3-Oxotetradecanoyl-CoA. (S)-3-Hydroxytetradecanoyl-CoA + NAD+ <=> 3-Oxotetradecanoyl-CoA + NADH (R04739, EC 1.1.1.35). Catalysed by 3-hydroxyacyl-CoA dehydrogenase / enoyl-CoA hydratase / 3-hydroxybutyryl-CoA epimerase: CKY39_28800; 3-hydroxyacyl-CoA dehydrogenase / enoyl-CoA hydratase / 3-hydroxybutyryl-CoA epimerase / enoyl-CoA isomerase: CKY39_28785; 3-hydroxyacyl-CoA dehydrogenase: CKY39_04025, CKY39_04235, CKY39_17475.
8) 3-Oxotetradecanoyl-CoA <=> Lauroyl-CoA + Acetyl-CoA. Lauroyl-CoA + Acetyl-CoA <=> CoA + 3-Oxotetradecanoyl-CoA (R03858, EC 2.3.1.16). Catalysed by acetyl-CoA acyltransferase: CKY39_04230, CKY39_17465, CKY39_28730, CKY39_04030, CKY39_12950.
9) Lauroyl-CoA => 2-trans-Dodecenoyl-CoA. Lauroyl-CoA + FAD <=> 2-trans-Dodecenoyl-CoA + FADH2 (R03857, EC 1.3.8.7, 1.3.8.8, 1.3.99.-). Catalysed by acyl-CoA dehydrogenase: CKY39_01835, CKY39_10395, CKY39_10865, CKY39_16500, CKY39_21375, CKY39_22160, CKY39_26305, CKY39_26700, CKY39_28695, CKY39_28770, CKY39_29270; long-chain-acyl-CoA dehydrogenase: CKY39_02580, CKY39_28830; acyl-CoA dehydrogenase: CKY39_25535.
10) 2-trans-Dodecenoyl-CoA <=> (S)-3-Hydroxydodecanoyl-CoA. (S)-3-Hydroxydodecanoyl-CoA <=> 2-trans-Dodecenoyl-CoA + H2O (R04170, EC 4.2.1.17). Catalysed by enoyl-CoA hydratase: CKY39_28430; 3-hydroxyacyl-CoA dehydrogenase / enoyl-CoA hydratase / 3-hydroxybutyryl-CoA epimerase: CKY39_28800; 3-hydroxyacyl-CoA dehydrogenase / enoyl-CoA hydratase / 3-hydroxybutyryl-CoA epimerase / enoyl-CoA isomerase: CKY39_28785.
11) (S)-3-Hydroxydodecanoyl-CoA <=> 3-Oxododecanoyl-CoA. (S)-3-Hydroxydodecanoyl-CoA + NAD+ <=> 3-Oxododecanoyl-CoA + NADH + H+ (R04741, EC 1.1.1.35). Catalysed by 3-hydroxyacyl-CoA dehydrogenase / enoyl-CoA hydratase / 3-hydroxybutyryl-CoA epimerase: CKY39_28800; 3-hydroxyacyl-CoA dehydrogenase / enoyl-CoA hydratase / 3-hydroxybutyryl-CoA epimerase / enoyl-CoA isomerase: CKY39_28785; 3-hydroxyacyl-CoA dehydrogenase: CKY39_04025, CKY39_04235, CKY39_17475.
12) 3-Oxododecanoyl-CoA <=> Decanoyl-CoA + Acetyl-CoA. Decanoyl-CoA + Acetyl-CoA <=> CoA + 3-Oxododecanoyl-CoA (R04742, EC 2.3.1.16). Catalysed by acetyl-CoA acyltransferase: CKY39_04230, CKY39_17465, CKY39_28730, CKY39_04030, CKY39_12950.
13) Decanoyl-CoA => trans-Dec-2-enoyl-CoA. Decanoyl-CoA + FAD <=> trans-Dec-2-enoyl-CoA + FADH2 (R04754, EC 1.3.8.7, 1.3.8.8, 1.3.99.-). Catalysed by acyl-CoA dehydrogenase: CKY39_01835, CKY39_10395, CKY39_10865, CKY39_16500, CKY39_21375, CKY39_22160, CKY39_26305, CKY39_26700, CKY39_28695, CKY39_28770, CKY39_29270; long-chain-acyl-CoA dehydrogenase: CKY39_02580, CKY39_28830; acyl-CoA dehydrogenase: CKY39_25535.
14) trans-Dec-2-enoyl-CoA <=> (S)-Hydroxydecanoyl-CoA. (S)-Hydroxydecanoyl-CoA <=> trans-Dec-2-enoyl-CoA + H2O (R04744, EC 4.2.1.17). Catalysed by enoyl-CoA hydratase: CKY39_28430; 3-hydroxyacyl-CoA dehydrogenase / enoyl-CoA hydratase / 3-hydroxybutyryl-CoA epimerase: CKY39_28800; 3-hydroxyacyl-CoA dehydrogenase / enoyl-CoA hydratase / 3-hydroxybutyryl-CoA epimerase / enoyl-CoA isomerase: CKY39_28785.
15) (S)-Hydroxydecanoyl-CoA <=> 3-Oxodecanoyl-CoA. (S)-Hydroxydecanoyl-CoA + NAD+ <=> 3-Oxodecanoyl-CoA + NADH + H+ (R04743, EC 1.1.1.35). Catalysed by 3-hydroxyacyl-CoA dehydrogenase: CKY39_04025, CKY39_04235, CKY39_17475.
16) 3-Oxodecanoyl-CoA <=> Octanoyl-CoA + Acetyl-CoA. Octanoyl-CoA + Acetyl-CoA <=> CoA + 3-Oxodecanoyl-CoA (R03778, EC 2.3.1.16). Catalysed by acetyl-CoA acyltransferase: CKY39_04230, CKY39_17465, CKY39_28730, CKY39_04030, CKY39_12950.
17) Octanoyl-CoA => trans-Oct-2-enoyl-CoA. Octanoyl-CoA + FAD <=> trans-Oct-2-enoyl-CoA + FADH2 (R03777, EC 1.3.8.7, 1.3.8.8, 1.3.99.-). Catalysed by acyl-CoA dehydrogenase: CKY39_01835, CKY39_10395, CKY39_10865, CKY39_16500, CKY39_21375, CKY39_22160, CKY39_26305, CKY39_26700, CKY39_28695, CKY39_28770, CKY39_29270; long-chain-acyl-CoA dehydrogenase: CKY39_02580, CKY39_28830; acyl-CoA dehydrogenase: CKY39_25535.
18) trans-Oct-2-enoyl-CoA <=> (S)-3-Hydroxyoctanoyl-CoA. (S)-3-Hydroxyoctanoyl-CoA <=> trans-Oct-2-enoyl-CoA + H2O (R04746, EC 4.2.1.17). Catalysed by enoyl-CoA hydratase: CKY39_28430; 3-hydroxyacyl-CoA dehydrogenase / enoyl-CoA hydratase / 3-hydroxybutyryl-CoA epimerase: CKY39_28800; 3-hydroxyacyl-CoA dehydrogenase / enoyl-CoA hydratase / 3-hydroxybutyryl-CoA epimerase / enoyl-CoA isomerase: CKY39_28785.
19) (S)-3-Hydroxyoctanoyl-CoA <=> 3-Oxooctanoyl-CoA. (S)-3-Hydroxyoctanoyl-CoA + NAD+ <=> 3-Oxooctanoyl-CoA + NADH + H+ (R04745, EC 1.1.1.35). Catalysed by 3-hydroxyacyl-CoA dehydrogenase / enoyl-CoA hydratase / 3-hydroxybutyryl-CoA epimerase: CKY39_28800; 3-hydroxyacyl-CoA dehydrogenase / enoyl-CoA hydratase / 3-hydroxybutyryl-CoA epimerase / enoyl-CoA isomerase: CKY39_28785; 3-hydroxyacyl-CoA dehydrogenase: CKY39_04025, CKY39_04235, CKY39_17475.
20) 3-Oxooctanoyl-CoA <=> Hexanoyl-CoA + Acetyl-CoA. Hexanoyl-CoA + Acetyl-CoA <=> CoA + 3-Oxooctanoyl-CoA (R04747, EC 2.3.1.16). Catalysed by acetyl-CoA acyltransferase: CKY39_04230, CKY39_17465, CKY39_28730, CKY39_04030, CKY39_12950.
21) Hexanoyl-CoA => trans-Hex-2-enoyl-CoA. Hexanoyl-CoA + FAD <=> trans-Hex-2-enoyl-CoA + FADH2 (R04751, EC 1.3.8.1, 1.3.8.7, 1.3.8.8, 1.3.99.-). Catalysed by butyryl-CoA dehydrogenase: CKY39_29380; acyl-CoA dehydrogenase: CKY39_01835, CKY39_10395, CKY39_10865, CKY39_16500, CKY39_21375, CKY39_22160, CKY39_26305, CKY39_26700, CKY39_28695, CKY39_28770, CKY39_29270; long-chain-acyl-CoA dehydrogenase: CKY39_02580, CKY39_28830; acyl-CoA dehydrogenase: CKY39_25535.
22) trans-Hex-2-enoyl-CoA <=> (S)-Hydroxyhexanoyl-CoA. (S)-Hydroxyhexanoyl-CoA <=> trans-Hex-2-enoyl-CoA + H2O (R04749, EC 4.2.1.17). Catalysed by enoyl-CoA hydratase: CKY39_28430; 3-hydroxyacyl-CoA dehydrogenase / enoyl-CoA hydratase / 3-hydroxybutyryl-CoA epimerase: CKY39_28800; 3-hydroxyacyl-CoA dehydrogenase / enoyl-CoA hydratase / 3-hydroxybutyryl-CoA epimerase / enoyl-CoA isomerase: CKY39_28785.
23) (S)-Hydroxyhexanoyl-CoA <=> 3-Oxohexanoyl-CoA. (S)-Hydroxyhexanoyl-CoA + NAD+ <=> 3-Oxohexanoyl-CoA + NADH + H+ (R04748, EC 1.1.1.35). Catalysed by 3-hydroxyacyl-CoA dehydrogenase / enoyl-CoA hydratase / 3-hydroxybutyryl-CoA epimerase: CKY39_28800; 3-hydroxyacyl-CoA dehydrogenase / enoyl-CoA hydratase / 3-hydroxybutyryl-CoA epimerase / enoyl-CoA isomerase: CKY39_28785; 3-hydroxyacyl-CoA dehydrogenase: CKY39_04025, CKY39_04235, CKY39_17475.
24) 3-Oxohexanoyl-CoA <=> Butanoyl-CoA + Acetyl-CoA. Acetyl-CoA + Butanoyl-CoA <=> CoA + 3-Oxohexanoyl-CoA (R01177, EC 2.3.1.16, 2.3.1.9). Catalysed by acetyl-CoA C-acetyltransferase: CKY39_04230, CKY39_10235, CKY39_12810, CKY39_17465, CKY39_21110, CKY39_28730, CKY39_28805, CKY39_28860, CKY39_29390; acetyl-CoA acyltransferase: CKY39_04230, CKY39_17465, CKY39_28730, CKY39_04030, CKY39_12950.
25) Butanoyl-CoA <=> Crotonoyl-CoA. Butanoyl-CoA + FAD <=> FADH2 + Crotonoyl-CoA (R01175, EC 1.3.8.1, 1.3.8.7, 1.3.99.-). Catalysed by butyryl-CoA dehydrogenase: CKY39_29380; acyl-CoA dehydrogenase: CKY39_01835, CKY39_10395, CKY39_10865, CKY39_16500, CKY39_21375, CKY39_22160, CKY39_26305, CKY39_26700, CKY39_28695, CKY39_28770, CKY39_29270; acyl-CoA dehydrogenase: CKY39_25535.
26) Crotonoyl-CoA <=> (S)-3-Hydroxybutanoyl-CoA. (S)-3-Hydroxybutanoyl-CoA <=> Crotonoyl-CoA + H2O (R03026, EC 4.2.1.17). Catalysed by enoyl-CoA hydratase: CKY39_28430; 3-hydroxyacyl-CoA dehydrogenase / enoyl-CoA hydratase / 3-hydroxybutyryl-CoA epimerase: CKY39_28800; 3-hydroxyacyl-CoA dehydrogenase / enoyl-CoA hydratase / 3-hydroxybutyryl-CoA epimerase / enoyl-CoA isomerase: CKY39_28785.
27) (S)-3-Hydroxybutanoyl-CoA <=> Acetoacetyl-CoA. (S)-3-Hydroxybutanoyl-CoA + NAD+ <=> Acetoacetyl-CoA + NADH + H+ (R01975, EC 1.1.1.35). Catalysed by 3-hydroxyacyl-CoA dehydrogenase / enoyl-CoA hydratase / 3-hydroxybutyryl-CoA epimerase: CKY39_28800; 3-hydroxyacyl-CoA dehydrogenase / enoyl-CoA hydratase / 3-hydroxybutyryl-CoA epimerase / enoyl-CoA isomerase: CKY39_28785; 3-hydroxyacyl-CoA dehydrogenase: CKY39_04025, CKY39_04235, CKY39_17475.
28) Acetoacetyl-CoA <=> Acetyl-CoA. 2 Acetyl-CoA <=> CoA + Acetoacetyl-CoA (R00238, EC 2.3.1.16, 2.3.1.9). Catalysed by acetyl-CoA C-acetyltransferase: CKY39_04230, CKY39_10235, CKY39_12810, CKY39_17465, CKY39_21110, CKY39_28730, CKY39_28805, CKY39_28860, CKY39_29390; acetyl-CoA acyltransferase: CKY39_04230, CKY39_17465, CKY39_28730, CKY39_04030, CKY39_12950.

## Fatty acid biosynthesis, initiation (module M00082, complete in this genome)
1) Acetyl-CoA => Malonyl-CoA. ATP + Acetyl-CoA + HCO3- <=> ADP + Orthophosphate + Malonyl-CoA (R00742, EC 6.4.1.2). Catalysed by acetyl-CoA carboxylase, biotin carboxylase subunit: CKY39_23810; acetyl-CoA carboxylase carboxyl transferase subunit alpha: CKY39_15230; acetyl-CoA carboxylase carboxyl transferase subunit beta: CKY39_25680; acetyl-CoA carboxylase biotin carboxyl carrier protein: accB (CKY39_04755), CKY39_23805; acetyl-CoA/propionyl-CoA/long-chain acyl-CoA carboxylase, biotin carboxylase, biotin carboxyl carrier protein: CKY39_31705.
2) Malonyl-CoA => Malonyl-[acyl-carrier protein]. Malonyl-CoA + Acyl-carrier protein <=> CoA + Malonyl-[acyl-carrier protein] (R01626, EC 2.3.1.39). Catalysed by [acyl-carrier-protein] S-malonyltransferase: fabD (CKY39_25825).
3) From the substrate of step 1: Acetyl-CoA => Acetyl-[acyl-carrier protein]. Reaction R01624. No gene is listed for this step.
4) Acetyl-[acyl-carrier protein] + Malonyl-[acyl-carrier protein] => Acetoacetyl-[acp]. Reaction R04355 (CKY39_01575, CKY39_09175, CKY39_13465, CKY39_00160, CKY39_12855, fabF), as in step 1 of module M00083.
- Alternative to steps 3-4: Acetyl-CoA + Malonyl-[acyl-carrier protein] => Acetoacetyl-[acp]. Acetyl-CoA + Malonyl-[acyl-carrier protein] <=> Acetoacetyl-[acp] + CoA + CO2 (R10707, EC 2.3.1.180). Catalysed by 3-oxoacyl-[acyl-carrier-protein] synthase III: CKY39_13435, CKY39_19230, CKY39_25830.

## Further reactions
- Hexadecanoic acid => Palmitoyl-CoA. ATP + Hexadecanoic acid + CoA <=> AMP + Palmitoyl-CoA + Diphosphate (R01280, EC 6.2.1.3). Catalysed by long-chain-fatty-acid---CoA ligase: CKY39_02235, CKY39_02280, CKY39_12770, CKY39_24365, CKY39_26285, CKY39_27080, CKY39_29520, CKY39_29675, CKY39_30100, CKY39_30425, CKY39_31040.
- Hexadecanoyl-[acp] => 3-Oxostearoyl-[acp]. Hexadecanoyl-[acp] + Malonyl-[acyl-carrier protein] <=> 3-Oxostearoyl-[acp] + Acyl-carrier protein + CO2 (R07762, EC 2.3.1.179, 2.3.1.41). Catalysed by 3-oxoacyl-[acyl-carrier-protein] synthase I: CKY39_01575, CKY39_09175, CKY39_13465; 3-oxoacyl-[acyl-carrier-protein] synthase II: CKY39_00160, CKY39_12855, fabF.
- 3-Oxostearoyl-[acp] => (3R)-3-Hydroxyoctadecanoyl-[acyl-carrier protein]. 3-Oxostearoyl-[acp] + NADPH + H+ <=> (3R)-3-Hydroxyoctadecanoyl-[acyl-carrier protein] + NADP+ (R07763, EC 1.1.1.100). Catalysed by 3-oxoacyl-[acyl-carrier protein] reductase: CKY39_02170, CKY39_02540, CKY39_06790, CKY39_07540, CKY39_10875, CKY39_11790, CKY39_13600, CKY39_17680, CKY39_22210, CKY39_23370, CKY39_25010, CKY39_25065, CKY39_31160.
- (3R)-3-Hydroxyoctadecanoyl-[acyl-carrier protein] => (2E)-Octadecenoyl-[acp]. (3R)-3-Hydroxyoctadecanoyl-[acyl-carrier protein] <=> (2E)-Octadecenoyl-[acp] + H2O (R07764, EC 2.3.1.-, 4.2.1.-). Catalysed by 3-hydroxyacyl-[acyl-carrier-protein] dehydratase: fabZ.
- (2E)-Octadecenoyl-[acp] => Octadecanoyl-[acyl-carrier protein]. (2E)-Octadecenoyl-[acp] + NADH + H+ <=> Octadecanoyl-[acyl-carrier protein] + NAD+ (R07765, EC 1.3.1.9). Catalysed by enoyl-[acyl-carrier protein] reductase I: CKY39_18025.
- Links Stearoyl-CoA and Oleoyl-CoA. Stearoyl-CoA + 2 Ferrocytochrome b5 + Oxygen + 2 H+ <=> Oleoyl-CoA + 2 Ferricytochrome b5 + 2 H2O (R02222, EC 1.14.19.1). Catalysed by stearoyl-CoA desaturase (Delta-9 desaturase): CKY39_26495, CKY39_26765.

## Modules complete in this genome
- beta-Oxidation, acyl-CoA synthesis (M00086)
- Fatty acid biosynthesis, initiation (M00082)
- Fatty acid biosynthesis, elongation (M00083)
- beta-Oxidation (M00087)

## Related pathways
- Citrate cycle (TCA cycle)
